One subsystem of UTI89 (PaulineGHG/aucomana), a genome-scale metabolic model of an organism or community that the file does not name: 3 reactions and 4 genes.

1. hydroxyethylthiazole kinase
   ATP + 5-(2-hydroxyethyl)-4-methylthiazole -> H+ + ADP + 4-methyl-5-(2-phosphooxyethyl)thiazole  (cytosol)
   Genes: (UTI89_C2378) or (UTI89_C0447)

2. thiamine-phosphate pyrophosphorylase
   4-methyl-5-(2-phosphooxyethyl)thiazole + 4-amino-2-methyl-5-(diphosphooxymethyl)pyrimidine + H+ -> thiamine phosphate + diphosphate  (cytosol)
   Genes: UTI89_C3826

3. thiamin-monophosphate kinase
   thiamine phosphate + ATP -> ADP + thiamine diphosphate  (cytosol)
   Genes: UTI89_C0440

Genes: UTI89_C0440, UTI89_C3826, UTI89_C2378, UTI89_C0447

Subsystem: thiamine salvage II